# Fatty acid metabolism - Pedobacter aquae
KEGG pathway pej01212
Organism: Pedobacter aquae (Prokaryotes > Bacteria > Bacteroidota > Pedobacter)
Derived from the reference map by orthology, which does not show that the pathway is active here.
Class: Pathway map

[Fatty acid biosynthesis, elongation (module M00083, complete in this genome)]
(1) Acetyl-[acyl-carrier protein] + Malonyl-[acyl-carrier protein] => Acetoacetyl-[acp]. Acetyl-[acyl-carrier protein] + Malonyl-[acyl-carrier protein] <=> Acetoacetyl-[acp] + CO2 + Acyl-carrier protein (R04355, EC 2.3.1.41). Catalysed by 3-oxoacyl-[acyl-carrier-protein] synthase I: FYC62_15775.
(2) Acetoacetyl-[acp] => (3R)-3-Hydroxybutanoyl-[acyl-carrier protein]. (3R)-3-Hydroxybutanoyl-[acyl-carrier protein] + NADP+ <=> Acetoacetyl-[acp] + NADPH + H+ (R04533, EC 1.1.1.100). Catalysed by 3-oxoacyl-[acyl-carrier protein] reductase: fabG (FYC62_00145), FYC62_01000, FYC62_15790, FYC62_16420.
(3) (3R)-3-Hydroxybutanoyl-[acyl-carrier protein] => But-2-enoyl-[acyl-carrier protein]. (3R)-3-Hydroxybutanoyl-[acyl-carrier protein] <=> But-2-enoyl-[acyl-carrier protein] + H2O (R04428, EC 4.2.1.59). Catalysed by UDP-3-O-[3-hydroxymyristoyl] N-acetylglucosamine deacetylase / 3-hydroxyacyl-[acyl-carrier-protein] dehydratase: FYC62_13700.
(4) But-2-enoyl-[acyl-carrier protein] => Butyryl-[acp]. Butyryl-[acp] + NAD+ <=> But-2-enoyl-[acyl-carrier protein] + NADH + H+ (R04429, EC 1.3.1.9). Catalysed by enoyl-[acyl-carrier protein] reductase I: FYC62_09095, FYC62_15770. Alternatively: Butyryl-[acp] + NADP+ <=> But-2-enoyl-[acyl-carrier protein] + NADPH + H+ (R04430, EC 1.3.1.10). Catalysed by enoyl-[acyl-carrier protein] reductase I: FYC62_09095, FYC62_15770.
(5) Butyryl-[acp] + Malonyl-[acyl-carrier protein] => 3-Oxohexanoyl-[acp]. Butyryl-[acp] + Malonyl-[acyl-carrier protein] <=> 3-Oxohexanoyl-[acp] + CO2 + Acyl-carrier protein (R04952, EC 2.3.1.41). Catalysed by 3-oxoacyl-[acyl-carrier-protein] synthase I: FYC62_15775.
(6) 3-Oxohexanoyl-[acp] => (3R)-3-Hydroxyhexanoyl-[acyl-carrier protein]. (3R)-3-Hydroxyhexanoyl-[acyl-carrier protein] + NADP+ <=> 3-Oxohexanoyl-[acp] + NADPH + H+ (R04953, EC 1.1.1.100). Catalysed by 3-oxoacyl-[acyl-carrier protein] reductase: fabG, FYC62_01000, FYC62_15790, FYC62_16420.
(7) (3R)-3-Hydroxyhexanoyl-[acyl-carrier protein] => trans-Hex-2-enoyl-[acp]. (3R)-3-Hydroxyhexanoyl-[acyl-carrier protein] <=> trans-Hex-2-enoyl-[acp] + H2O (R04954, EC 4.2.1.59). Catalysed by UDP-3-O-[3-hydroxymyristoyl] N-acetylglucosamine deacetylase / 3-hydroxyacyl-[acyl-carrier-protein] dehydratase: FYC62_13700.
(8) trans-Hex-2-enoyl-[acp] => Hexanoyl-[acp]. Hexanoyl-[acp] + NAD+ <=> trans-Hex-2-enoyl-[acp] + NADH + H+ (R04955, EC 1.3.1.9). Catalysed by enoyl-[acyl-carrier protein] reductase I: FYC62_09095, FYC62_15770. Alternatively: Hexanoyl-[acp] + NADP+ <=> trans-Hex-2-enoyl-[acp] + NADPH + H+ (R04956, EC 1.3.1.10). Catalysed by enoyl-[acyl-carrier protein] reductase I: FYC62_09095, FYC62_15770.
(9) Hexanoyl-[acp] + Malonyl-[acyl-carrier protein] => 3-Oxooctanoyl-[acp]. Hexanoyl-[acp] + Malonyl-[acyl-carrier protein] <=> 3-Oxooctanoyl-[acp] + CO2 + Acyl-carrier protein (R04957, EC 2.3.1.41). Catalysed by 3-oxoacyl-[acyl-carrier-protein] synthase I: FYC62_15775.
(10) 3-Oxooctanoyl-[acp] => (3R)-3-Hydroxyoctanoyl-[acyl-carrier protein]. (3R)-3-Hydroxyoctanoyl-[acyl-carrier protein] + NADP+ <=> 3-Oxooctanoyl-[acp] + NADPH + H+ (R04536, EC 1.1.1.100). Catalysed by 3-oxoacyl-[acyl-carrier protein] reductase: fabG, FYC62_01000, FYC62_15790, FYC62_16420.
(11) (3R)-3-Hydroxyoctanoyl-[acyl-carrier protein] => trans-Oct-2-enoyl-[acp]. (3R)-3-Hydroxyoctanoyl-[acyl-carrier protein] <=> trans-Oct-2-enoyl-[acp] + H2O (R04537, EC 4.2.1.59). Catalysed by UDP-3-O-[3-hydroxymyristoyl] N-acetylglucosamine deacetylase / 3-hydroxyacyl-[acyl-carrier-protein] dehydratase: FYC62_13700.
(12) trans-Oct-2-enoyl-[acp] => Octanoyl-[acp]. Octanoyl-[acp] + NAD+ <=> trans-Oct-2-enoyl-[acp] + NADH + H+ (R04958, EC 1.3.1.9). Catalysed by enoyl-[acyl-carrier protein] reductase I: FYC62_09095, FYC62_15770. Alternatively: Octanoyl-[acp] + NADP+ <=> trans-Oct-2-enoyl-[acp] + NADPH + H+ (R04959, EC 1.3.1.10). Catalysed by enoyl-[acyl-carrier protein] reductase I: FYC62_09095, FYC62_15770.
(13) Octanoyl-[acp] + Malonyl-[acyl-carrier protein] => 3-Oxodecanoyl-[acp]. Octanoyl-[acp] + Malonyl-[acyl-carrier protein] <=> 3-Oxodecanoyl-[acp] + CO2 + Acyl-carrier protein (R04960, EC 2.3.1.41). Catalysed by 3-oxoacyl-[acyl-carrier-protein] synthase I: FYC62_15775.
(14) 3-Oxodecanoyl-[acp] => (3R)-3-Hydroxydecanoyl-[acyl-carrier protein]. (3R)-3-Hydroxydecanoyl-[acyl-carrier protein] + NADP+ <=> 3-Oxodecanoyl-[acp] + NADPH (R04534, EC 1.1.1.100). Catalysed by 3-oxoacyl-[acyl-carrier protein] reductase: fabG, FYC62_01000, FYC62_15790, FYC62_16420.
(15) (3R)-3-Hydroxydecanoyl-[acyl-carrier protein] => trans-Dec-2-enoyl-[acp]. (3R)-3-Hydroxydecanoyl-[acyl-carrier protein] <=> trans-Dec-2-enoyl-[acp] + H2O (R04535, EC 4.2.1.59). Catalysed by UDP-3-O-[3-hydroxymyristoyl] N-acetylglucosamine deacetylase / 3-hydroxyacyl-[acyl-carrier-protein] dehydratase: FYC62_13700.
(16) trans-Dec-2-enoyl-[acp] => Decanoyl-[acp]. Decanoyl-[acp] + NAD+ <=> trans-Dec-2-enoyl-[acp] + NADH + H+ (R04961, EC 1.3.1.9). Catalysed by enoyl-[acyl-carrier protein] reductase I: FYC62_09095, FYC62_15770. Alternatively: Decanoyl-[acp] + NADP+ <=> trans-Dec-2-enoyl-[acp] + NADPH + H+ (R04962, EC 1.3.1.10). Catalysed by enoyl-[acyl-carrier protein] reductase I: FYC62_09095, FYC62_15770.
(17) Decanoyl-[acp] + Malonyl-[acyl-carrier protein] => 3-Oxododecanoyl-[acp]. Decanoyl-[acp] + Malonyl-[acyl-carrier protein] <=> 3-Oxododecanoyl-[acp] + CO2 + Acyl-carrier protein (R04963, EC 2.3.1.41). Catalysed by 3-oxoacyl-[acyl-carrier-protein] synthase I: FYC62_15775.
(18) 3-Oxododecanoyl-[acp] => (3R)-3-Hydroxydodecanoyl-[acyl-carrier protein]. (3R)-3-Hydroxydodecanoyl-[acyl-carrier protein] + NADP+ <=> 3-Oxododecanoyl-[acp] + NADPH + H+ (R04964, EC 1.1.1.100). Catalysed by 3-oxoacyl-[acyl-carrier protein] reductase: fabG, FYC62_01000, FYC62_15790, FYC62_16420.
(19) (3R)-3-Hydroxydodecanoyl-[acyl-carrier protein] => trans-Dodec-2-enoyl-[acp]. (3R)-3-Hydroxydodecanoyl-[acyl-carrier protein] <=> trans-Dodec-2-enoyl-[acp] + H2O (R04965, EC 4.2.1.59). Catalysed by UDP-3-O-[3-hydroxymyristoyl] N-acetylglucosamine deacetylase / 3-hydroxyacyl-[acyl-carrier-protein] dehydratase: FYC62_13700.
(20) trans-Dodec-2-enoyl-[acp] => Dodecanoyl-[acyl-carrier protein]. Dodecanoyl-[acyl-carrier protein] + NAD+ <=> trans-Dodec-2-enoyl-[acp] + NADH + H+ (R04724, EC 1.3.1.9). Catalysed by enoyl-[acyl-carrier protein] reductase I: FYC62_09095, FYC62_15770. Alternatively: Dodecanoyl-[acyl-carrier protein] + NADP+ <=> trans-Dodec-2-enoyl-[acp] + NADPH + H+ (R04725, EC 1.3.1.10). Catalysed by enoyl-[acyl-carrier protein] reductase I: FYC62_09095, FYC62_15770.
(21) Dodecanoyl-[acyl-carrier protein] + Malonyl-[acyl-carrier protein] => 3-Oxotetradecanoyl-[acp]. Dodecanoyl-[acyl-carrier protein] + Malonyl-[acyl-carrier protein] <=> 3-Oxotetradecanoyl-[acp] + CO2 + Acyl-carrier protein (R04726, EC 2.3.1.41). Catalysed by 3-oxoacyl-[acyl-carrier-protein] synthase I: FYC62_15775.
(22) 3-Oxotetradecanoyl-[acp] => (3R)-3-Hydroxytetradecanoyl-[acyl-carrier protein]. (3R)-3-Hydroxytetradecanoyl-[acyl-carrier protein] + NADP+ <=> 3-Oxotetradecanoyl-[acp] + NADPH + H+ (R04566, EC 1.1.1.100). Catalysed by 3-oxoacyl-[acyl-carrier protein] reductase: fabG, FYC62_01000, FYC62_15790, FYC62_16420.
(23) (3R)-3-Hydroxytetradecanoyl-[acyl-carrier protein] => trans-Tetradec-2-enoyl-[acp]. (3R)-3-Hydroxytetradecanoyl-[acyl-carrier protein] <=> trans-Tetradec-2-enoyl-[acp] + H2O (R04568, EC 4.2.1.59). Catalysed by UDP-3-O-[3-hydroxymyristoyl] N-acetylglucosamine deacetylase / 3-hydroxyacyl-[acyl-carrier-protein] dehydratase: FYC62_13700.
(24) trans-Tetradec-2-enoyl-[acp] => Tetradecanoyl-[acp]. Tetradecanoyl-[acp] + NAD+ <=> trans-Tetradec-2-enoyl-[acp] + NADH + H+ (R04966, EC 1.3.1.9). Catalysed by enoyl-[acyl-carrier protein] reductase I: FYC62_09095, FYC62_15770. Alternatively: Tetradecanoyl-[acp] + NADP+ <=> trans-Tetradec-2-enoyl-[acp] + NADPH + H+ (R04967, EC 1.3.1.10). Catalysed by enoyl-[acyl-carrier protein] reductase I: FYC62_09095, FYC62_15770.
(25) Tetradecanoyl-[acp] + Malonyl-[acyl-carrier protein] => 3-Oxohexadecanoyl-[acp]. Tetradecanoyl-[acp] + Malonyl-[acyl-carrier protein] <=> 3-Oxohexadecanoyl-[acp] + CO2 + Acyl-carrier protein (R04968, EC 2.3.1.41). Catalysed by 3-oxoacyl-[acyl-carrier-protein] synthase I: FYC62_15775.
(26) 3-Oxohexadecanoyl-[acp] => (3R)-3-Hydroxypalmitoyl-[acyl-carrier protein]. (3R)-3-Hydroxypalmitoyl-[acyl-carrier protein] + NADP+ <=> 3-Oxohexadecanoyl-[acp] + NADPH + H+ (R04543, EC 1.1.1.100). Catalysed by 3-oxoacyl-[acyl-carrier protein] reductase: fabG, FYC62_01000, FYC62_15790, FYC62_16420.
(27) (3R)-3-Hydroxypalmitoyl-[acyl-carrier protein] => trans-Hexadec-2-enoyl-[acp]. (3R)-3-Hydroxypalmitoyl-[acyl-carrier protein] <=> trans-Hexadec-2-enoyl-[acp] + H2O (R04544, EC 4.2.1.59). Catalysed by UDP-3-O-[3-hydroxymyristoyl] N-acetylglucosamine deacetylase / 3-hydroxyacyl-[acyl-carrier-protein] dehydratase: FYC62_13700.
(28) trans-Hexadec-2-enoyl-[acp] => Hexadecanoyl-[acp]. Hexadecanoyl-[acp] + NAD+ <=> trans-Hexadec-2-enoyl-[acp] + NADH + H+ (R04969, EC 1.3.1.9). Catalysed by enoyl-[acyl-carrier protein] reductase I: FYC62_09095, FYC62_15770. Alternatively: Hexadecanoyl-[acp] + NADP+ <=> trans-Hexadec-2-enoyl-[acp] + NADPH + H+ (R04970, EC 1.3.1.10). Catalysed by enoyl-[acyl-carrier protein] reductase I: FYC62_09095, FYC62_15770.

[Fatty acid biosynthesis, initiation (module M00082, complete in this genome)]
(1) Acetyl-CoA => Malonyl-CoA. ATP + Acetyl-CoA + HCO3- <=> ADP + Orthophosphate + Malonyl-CoA (R00742, EC 6.4.1.2). Catalysed by acetyl-CoA carboxylase, biotin carboxylase subunit: accC (FYC62_09180), accC (FYC62_14760); acetyl-CoA carboxylase carboxyl transferase subunit alpha: FYC62_10170; acetyl-CoA carboxylase carboxyl transferase subunit beta: FYC62_03025; acetyl-CoA carboxylase biotin carboxyl carrier protein: accB (FYC62_14765).
(2) Malonyl-CoA => Malonyl-[acyl-carrier protein]. Malonyl-CoA + Acyl-carrier protein <=> CoA + Malonyl-[acyl-carrier protein] (R01626, EC 2.3.1.39). Catalysed by [acyl-carrier-protein] S-malonyltransferase: fabD (FYC62_13100).
(3) From the substrate of step 1: Acetyl-CoA => Acetyl-[acyl-carrier protein]. Reaction R01624. No gene is listed for this step.
(4) Acetyl-[acyl-carrier protein] + Malonyl-[acyl-carrier protein] => Acetoacetyl-[acp]. Reaction R04355 (FYC62_15775), as in step 1 of module M00083.
Alternative to steps 3-4: Acetyl-CoA + Malonyl-[acyl-carrier protein] => Acetoacetyl-[acp]. Acetyl-CoA + Malonyl-[acyl-carrier protein] <=> Acetoacetyl-[acp] + CoA + CO2 (R10707, EC 2.3.1.180). Catalysed by 3-oxoacyl-[acyl-carrier-protein] synthase III: FYC62_12565, FYC62_14770.

[Further reactions]
(S)-3-Hydroxyhexadecanoyl-CoA <=> 3-Oxopalmitoyl-CoA. (S)-3-Hydroxyhexadecanoyl-CoA + NAD+ <=> 3-Oxopalmitoyl-CoA + NADH + H+ (R04737, EC 1.1.1.35). Catalysed by 3-hydroxyacyl-CoA dehydrogenase: FYC62_15665.
3-Oxopalmitoyl-CoA <=> Tetradecanoyl-CoA + Acetyl-CoA. Tetradecanoyl-CoA + Acetyl-CoA <=> CoA + 3-Oxopalmitoyl-CoA (R03991, EC 2.3.1.16). Catalysed by acetyl-CoA acyltransferase: FYC62_15670.
(S)-3-Hydroxytetradecanoyl-CoA <=> 3-Oxotetradecanoyl-CoA. (S)-3-Hydroxytetradecanoyl-CoA + NAD+ <=> 3-Oxotetradecanoyl-CoA + NADH (R04739, EC 1.1.1.35). Catalysed by 3-hydroxyacyl-CoA dehydrogenase: FYC62_15665.
3-Oxotetradecanoyl-CoA <=> Lauroyl-CoA + Acetyl-CoA. Lauroyl-CoA + Acetyl-CoA <=> CoA + 3-Oxotetradecanoyl-CoA (R03858, EC 2.3.1.16). Catalysed by acetyl-CoA acyltransferase: FYC62_15670.
(S)-3-Hydroxydodecanoyl-CoA <=> 3-Oxododecanoyl-CoA. (S)-3-Hydroxydodecanoyl-CoA + NAD+ <=> 3-Oxododecanoyl-CoA + NADH + H+ (R04741, EC 1.1.1.35). Catalysed by 3-hydroxyacyl-CoA dehydrogenase: FYC62_15665.
3-Oxododecanoyl-CoA <=> Decanoyl-CoA + Acetyl-CoA. Decanoyl-CoA + Acetyl-CoA <=> CoA + 3-Oxododecanoyl-CoA (R04742, EC 2.3.1.16). Catalysed by acetyl-CoA acyltransferase: FYC62_15670.
(S)-Hydroxydecanoyl-CoA <=> 3-Oxodecanoyl-CoA. (S)-Hydroxydecanoyl-CoA + NAD+ <=> 3-Oxodecanoyl-CoA + NADH + H+ (R04743, EC 1.1.1.35). Catalysed by 3-hydroxyacyl-CoA dehydrogenase: FYC62_15665.
3-Oxodecanoyl-CoA <=> Octanoyl-CoA + Acetyl-CoA. Octanoyl-CoA + Acetyl-CoA <=> CoA + 3-Oxodecanoyl-CoA (R03778, EC 2.3.1.16). Catalysed by acetyl-CoA acyltransferase: FYC62_15670.
(S)-3-Hydroxyoctanoyl-CoA <=> 3-Oxooctanoyl-CoA. (S)-3-Hydroxyoctanoyl-CoA + NAD+ <=> 3-Oxooctanoyl-CoA + NADH + H+ (R04745, EC 1.1.1.35). Catalysed by 3-hydroxyacyl-CoA dehydrogenase: FYC62_15665.
3-Oxooctanoyl-CoA <=> Hexanoyl-CoA + Acetyl-CoA. Hexanoyl-CoA + Acetyl-CoA <=> CoA + 3-Oxooctanoyl-CoA (R04747, EC 2.3.1.16). Catalysed by acetyl-CoA acyltransferase: FYC62_15670.
(S)-Hydroxyhexanoyl-CoA <=> 3-Oxohexanoyl-CoA. (S)-Hydroxyhexanoyl-CoA + NAD+ <=> 3-Oxohexanoyl-CoA + NADH + H+ (R04748, EC 1.1.1.35). Catalysed by 3-hydroxyacyl-CoA dehydrogenase: FYC62_15665.
3-Oxohexanoyl-CoA <=> Butanoyl-CoA + Acetyl-CoA. Acetyl-CoA + Butanoyl-CoA <=> CoA + 3-Oxohexanoyl-CoA (R01177, EC 2.3.1.16, 2.3.1.9). Catalysed by acetyl-CoA C-acetyltransferase: FYC62_07670; acetyl-CoA acyltransferase: FYC62_15670.
(S)-3-Hydroxybutanoyl-CoA <=> Acetoacetyl-CoA. (S)-3-Hydroxybutanoyl-CoA + NAD+ <=> Acetoacetyl-CoA + NADH + H+ (R01975, EC 1.1.1.35). Catalysed by 3-hydroxyacyl-CoA dehydrogenase: FYC62_15665.
Acetoacetyl-CoA <=> Acetyl-CoA. 2 Acetyl-CoA <=> CoA + Acetoacetyl-CoA (R00238, EC 2.3.1.16, 2.3.1.9). Catalysed by acetyl-CoA C-acetyltransferase: FYC62_07670; acetyl-CoA acyltransferase: FYC62_15670.
Hexadecanoic acid => Palmitoyl-CoA. ATP + Hexadecanoic acid + CoA <=> AMP + Palmitoyl-CoA + Diphosphate (R01280, EC 6.2.1.3). Catalysed by long-chain-fatty-acid---CoA ligase: FYC62_07995, FYC62_15625.
Hexadecanoyl-[acp] => 3-Oxostearoyl-[acp]. Hexadecanoyl-[acp] + Malonyl-[acyl-carrier protein] <=> 3-Oxostearoyl-[acp] + Acyl-carrier protein + CO2 (R07762, EC 2.3.1.41). Catalysed by 3-oxoacyl-[acyl-carrier-protein] synthase I: FYC62_15775.
3-Oxostearoyl-[acp] => (3R)-3-Hydroxyoctadecanoyl-[acyl-carrier protein]. 3-Oxostearoyl-[acp] + NADPH + H+ <=> (3R)-3-Hydroxyoctadecanoyl-[acyl-carrier protein] + NADP+ (R07763, EC 1.1.1.100). Catalysed by 3-oxoacyl-[acyl-carrier protein] reductase: fabG, FYC62_01000, FYC62_15790, FYC62_16420.
(2E)-Octadecenoyl-[acp] => Octadecanoyl-[acyl-carrier protein]. (2E)-Octadecenoyl-[acp] + NADH + H+ <=> Octadecanoyl-[acyl-carrier protein] + NAD+ (R07765, EC 1.3.1.9). Catalysed by enoyl-[acyl-carrier protein] reductase I: FYC62_09095, FYC62_15770.
Links Octadecanoyl-[acyl-carrier protein] and Oleoyl-[acyl-carrier protein]. Octadecanoyl-[acyl-carrier protein] + 2 Reduced ferredoxin + Oxygen + 2 H+ <=> Oleoyl-[acyl-carrier protein] + 2 Oxidized ferredoxin + 2 H2O (R03370, EC 1.14.19.2). Catalysed by acyl-[acyl-carrier protein] desaturase: FYC62_00065.
Links Stearoyl-CoA and Oleoyl-CoA. Stearoyl-CoA + 2 Ferrocytochrome b5 + Oxygen + 2 H+ <=> Oleoyl-CoA + 2 Ferricytochrome b5 + 2 H2O (R02222, EC 1.14.19.1). Catalysed by stearoyl-CoA desaturase (Delta-9 desaturase): FYC62_11910.

[Modules complete in this genome]
beta-Oxidation, acyl-CoA synthesis (M00086)
Fatty acid biosynthesis, initiation (M00082)
Fatty acid biosynthesis, elongation (M00083)
